One subsystem of Lactobacillus plantarum ZJ316 (Tjmoutinho/Lactobacillus), a genome-scale metabolic model of Lactiplantibacillus plantarum ZJ316: 4 reactions and 4 genes.
The model file names no subsystems; reactions are grouped by the subsystem or pathway that their identifiers have in BiGG, VMH, KEGG or MetaCyc, so a group may be only a fragment of its pathway.

1. galactarate hydro-lyase (5-dehydro-4-deoxy-D-glucarate-forming), EC 4.2.1.42
   D-Mucic acid -> H2O + 5-Dehydro-4-deoxy-D-glucarate  (cytosol)
   Genes: 1284663_._3_._peg_._1199 or 1284663_._3_._peg_._1200

2. D-glucarate hydro-lyase, EC 4.2.1.40
   D-Glucarate -> H2O + 2-Dehydro-3-deoxy-D-glucarate  (cytosol)
   Genes: 1284663_._3_._peg_._1014

3. D-Glucarate hydro-lyase, EC 4.2.1.40
   D-Glucarate -> H2O + 5-Dehydro-4-deoxy-D-glucarate  (cytosol)
   Genes: 1284663_._3_._peg_._1014

4. rxn07493, EC 2.7.7.-, 2.7.7.69
   Phosphate + H+ + GDP-L-galactose <-> GDP + L-Galactose 1-phosphate  (cytosol)
   Genes: 1284663_._3_._peg_._1827

Subsystem: Ascorbate and aldarate metabolism